De Novo Triacylglycerol Biosynthesis TG(18:1(11Z)/15:0/20:1(11Z)) (SMP0154714)

Organism: Bos taurus
Category: Metabolite Pathway / Metabolic
Propagated by homology from SMP0021682

Description
A triglyceride (TG, triacylglycerol, TAG, or triacylglyceride) is an ester derived from glycerol and three fatty acids. Triglycerides are the main constituents of body fat in humans and other animals, as well as vegetable fat. They are also present in the blood to enable the bidirectional transference of adipose fat and blood glucose from the liver, and are a major component of human skin oils. (Wikipedia) De novo biosynthesis of triglycerides is also known as the phosphatidic acid pathway, and it is mainly associated with the liver and adipose tissue. All membrane-localized enzymes are coloured dark green in the image. First, dihydroxyacetone phosphate (or glycerone phosphate) from glycolysis is used by the cytosolic enzyme glycerol-3-phosphate dehydrogenase [NAD(+)] to synthesize sn-glycerol 3-phosphate. Second, the mitochondrial outer membrane enzyme glycerol-3-phosphate acyltransferase esterifies an acyl-group to the sn-1 position of sn-glycerol 3-phosphate to form 1-acyl-sn-glycerol 3-phosphate (lysophosphatidic acid or LPA). The next three steps are localized to the endoplasmic reticulum membrane. The enzyme 1-acyl-sn-glycerol-3-phosphate acyltransferase converts LPA into phosphatidic acid (1,2-diacyl-sn-glycerol 3-phosphate) by esterifying an acyl-group to the sn-2 position of the glycerol backbone. Next, magnesium-dependent phosphatidate phosphatase catalyzes the conversion of phosphatidic acid into diacylglycerol. Last, the enzyme diacylglycerol O-acyltransferase synthesizes triacylglycerol from diacylglycerol and a fatty acyl-CoA.

Proteins
Glycerol-3-phosphate dehydrogenase [NAD(+)], cytoplasmic (GPD1, Q5EA88)

Metabolites
cis-Vaccenoyl-CoA; Coenzyme A; DG(18:1(11Z)/15:0/0:0); Dihydroxyacetone phosphate; Glycerol 3-phosphate; Gondoyl-CoA; Hydrogen Ion; LysoPA(18:1(11Z)/0:0); NAD; NADH; PA(18:1(11Z)/15:0); Pentadecanoyl-CoA; Phosphate; TG(18:1(11Z)/15:0/20:1(11Z)); Water

Reactions among these elements
1. Dihydroxyacetone phosphate + NADH => Glycerol 3-phosphate + NAD; enzyme: Glycerol-3-phosphate dehydrogenase [NAD(+)], cytoplasmic (GPD1)
2. cis-Vaccenoyl-CoA + Glycerol 3-phosphate => Coenzyme A + LysoPA(18:1(11Z)/0:0); enzyme: Glycerol-3-phosphate acyltransferase (GNPAT), glycerol-3-phosphate acyltransferase
3. LysoPA(18:1(11Z)/0:0) + Pentadecanoyl-CoA => Coenzyme A + PA(18:1(11Z)/15:0); enzyme: 1-Acyl-sn-glycerol-3-phosphate acyltransferase
4. PA(18:1(11Z)/15:0) + Water => DG(18:1(11Z)/15:0/0:0) + Phosphate; enzyme: Phosphatidate phosphatase
5. DG(18:1(11Z)/15:0/0:0) + Gondoyl-CoA => TG(18:1(11Z)/15:0/20:1(11Z)) + Coenzyme A; enzyme: Diacylglycerol O-acyltransferase

References
PMID 16305752, PMID 16276094, PMID 11860120, PMID 19393038, PMID 11827942, PMID 12077321